Organism: Homo sapiens
Category: Metabolic

Description
A triglyceride (TG, triacylglycerol, TAG, or triacylglyceride) is an ester derived from glycerol and three fatty acids. Triglycerides are the main constituents of body fat in humans and other animals, as well as vegetable fat. They are also present in the blood to enable the bidirectional transference of adipose fat and blood glucose from the liver, and are a major component of human skin oils. (Wikipedia) De novo biosynthesis of triglycerides is also known as the phosphatidic acid pathway, and it is mainly associated with the liver and adipose tissue. All membrane-localized enzymes are coloured dark green in the image. First, dihydroxyacetone phosphate (or glycerone phosphate) from glycolysis is used by the cytosolic enzyme glycerol-3-phosphate dehydrogenase [NAD(+)] to synthesize sn-glycerol 3-phosphate. Second, the mitochondrial outer membrane enzyme glycerol-3-phosphate acyltransferase esterifies an acyl-group to the sn-1 position of sn-glycerol 3-phosphate to form 1-acyl-sn-glycerol 3-phosphate (lysophosphatidic acid or LPA). The next three steps are localized to the endoplasmic reticulum membrane. The enzyme 1-acyl-sn-glycerol-3-phosphate acyltransferase converts LPA into phosphatidic acid (1,2-diacyl-sn-glycerol 3-phosphate) by esterifying an acyl-group to the sn-2 position of the glycerol backbone. Next, magnesium-dependent phosphatidate phosphatase catalyzes the conversion of phosphatidic acid into diacylglycerol. Last, the enzyme diacylglycerol O-acyltransferase synthesizes triacylglycerol from diacylglycerol and a fatty acyl-CoA.

Proteins
Glycerol-3-phosphate acyltransferase 1, mitochondrial (GPAM, Q9HCL2); Glycerol-3-phosphate dehydrogenase [NAD(+)], cytoplasmic (GPD1, P21695); 1-acyl-sn-glycerol-3-phosphate acyltransferase alpha (AGPAT1, Q99943); Diacylglycerol O-acyltransferase 1 (DGAT1, O75907); Phosphatidate phosphatase LPIN1 (LPIN1, Q14693)

Metabolites
Coenzyme A; DG(21:0/13:0/0:0); Dihydroxyacetone phosphate; Glycerol 3-phosphate; Heneicosanoyl-CoA; Hydrogen Ion; LPA(21:0/0:0); NAD; NADH; PA(21:0/13:0); Pentadecanoyl-CoA; Phosphate; TG(21:0/13:0/15:0); Tridecanoyl-CoA; Water

Reactions
1. NADH + Dihydroxyacetone phosphate + Hydrogen Ion => NAD + Glycerol 3-phosphate; catalyst: Glycerol-3-phosphate dehydrogenase [NAD(+)], cytoplasmic (GPD1)
2. Heneicosanoyl-CoA + Glycerol 3-phosphate => Coenzyme A + LPA(21:0/0:0); catalyst: Glycerol-3-phosphate acyltransferase 1, mitochondrial (GPAM)
3. LPA(21:0/0:0) + Tridecanoyl-CoA => Coenzyme A + PA(21:0/13:0); catalyst: 1-acyl-sn-glycerol-3-phosphate acyltransferase alpha (AGPAT1)
4. Water + PA(21:0/13:0) => Phosphate + DG(21:0/13:0/0:0); catalyst: Phosphatidate phosphatase LPIN1 (LPIN1)
5. Pentadecanoyl-CoA + DG(21:0/13:0/0:0) => Coenzyme A + TG(21:0/13:0/15:0); catalyst: Diacylglycerol O-acyltransferase 1 (DGAT1)

Linked pathways
Glycolysis via Dihydroxyacetone phosphate

References
PMID 18238778, PMID 21873652, PMID 16214399, PMID 8944226, PMID 24549054, PMID 7772607, PMID 14702039, PMID 17974005

Pathway: De Novo Triacylglycerol Biosynthesis TG(21:0/13:0/15:0) (SMP0026385, PW027260)